AGORA2 Salmonella enterica subsp enterica serovar Enteritidis str 622731 39: Tetrahydrobiopterin metabolism
Organism: Salmonella enterica subsp enterica serovar Enteritidis str 622731 39
3 reactions and 2 genes.

1. 6, 7-Dihydropteridine Reductase, EC 1.5.1.34
   6,7-dihydrobiopterin + H+ + NADH → NAD+ + 5,6,7,8-tetrahydrobiopterin  (cytosol)
   Genes: SEEE3139_RS30410

2. GTP Cyclohydrolase I, EC 3.5.4.16
   GTP + H2O → 7,8-dihydroneopterin 3-triphosphate(4-) + Formate + H+  (cytosol)
   Genes: 887064.3.3146_1.peg

3. NADPH:6, 7-Dihydropteridine Oxidoreductase Ec:1.5.1.34
   6,7-dihydrobiopterin + H+ + NADPH → NADP+ + 5,6,7,8-tetrahydrobiopterin  (cytosol)
   Genes: SEEE3139_RS30410